Pathway: Arginine and proline metabolism - Clostridium beijerinckii NCIMB 14988
KEGG pathway cbei00330
Organism: Clostridium beijerinckii NCIMB 14988 (Prokaryotes > Bacteria > Clostridia > Clostridium)
The steps and any description are KEGG's general ones. This genome's genes are matched to them by orthology.
Class: Metabolism > Amino acid metabolism

[Proline biosynthesis, glutamate => proline (module M00015, complete in this genome)]
Step 1: L-Glutamate => L-Glutamyl 5-phosphate. ATP + L-Glutamate <=> ADP + L-Glutamyl 5-phosphate (R00239, EC 2.7.2.11). Catalysed by glutamate 5-kinase: LF65_00024.
Step 2: L-Glutamyl 5-phosphate => L-Glutamate 5-semialdehyde. L-Glutamate 5-semialdehyde + Orthophosphate + NADP+ <=> L-Glutamyl 5-phosphate + NADPH + H+ (R03313, EC 1.2.1.41). Catalysed by glutamate-5-semialdehyde dehydrogenase: proA (LF65_00025).
Step 3: L-Glutamate 5-semialdehyde <=> (S)-1-Pyrroline-5-carboxylate. L-Glutamate 5-semialdehyde <=> (S)-1-Pyrroline-5-carboxylate + H2O (R03314). Non-enzymatic.
Step 4: (S)-1-Pyrroline-5-carboxylate <=> L-Proline. L-Proline + NADP+ <=> (S)-1-Pyrroline-5-carboxylate + NADPH + H+ (R01251, EC 1.5.1.2). Catalysed by pyrroline-5-carboxylate reductase: LF65_05757.

[GABA biosynthesis, eukaryotes, putrescine => GABA (module M00135, complete in this genome)]
Step 1: Putrescine => N-Acetylputrescine. Reaction R01156. No gene is listed for this step.
Step 2: N-Acetylputrescine => N4-Acetylaminobutanal. N-Acetylputrescine + H2O + Oxygen <=> N4-Acetylaminobutanal + Ammonia + Hydrogen peroxide (R04025, EC 1.4.3.4). Catalysed by monoamine oxidase: LF65_02911, LF65_04616.
Step 3: N4-Acetylaminobutanal => 4-Acetamidobutanoate. N4-Acetylaminobutanal + NAD+ + H2O <=> 4-Acetamidobutanoate + NADH + H+ (R05050, EC 1.2.1.3). Catalysed by aldehyde dehydrogenase (NAD+): LF65_00800, LF65_00802, LF65_06115.
Step 4: 4-Acetamidobutanoate => 4-Aminobutanoate. Reaction R01987. No gene is listed for this step.

[Polyamine biosynthesis, arginine => agmatine => putrescine => spermidine (module M00133, partly present)]
Step 1: L-Arginine => Agmatine. L-Arginine <=> Agmatine + CO2 (R00566, EC 4.1.1.19). Catalysed by arginine decarboxylase: LF65_04946.
Step 2: Agmatine => Putrescine. Reaction R01157. No gene is listed for this step.
Step 3: New starting compound: S-Adenosyl-L-methionine => S-Adenosylmethioninamine. S-Adenosyl-L-methionine + H+ <=> S-Adenosylmethioninamine + CO2 (R00178, EC 4.1.1.50). Catalysed by S-adenosylmethionine decarboxylase: LF65_04947.
Step 4: S-Adenosylmethioninamine + Putrescine => Spermidine. S-Adenosylmethioninamine + Putrescine <=> 5'-Methylthioadenosine + Spermidine (R01920, EC 2.5.1.16). Catalysed by spermidine synthase: LF65_04945.

[Further reactions]
(S)-1-Pyrroline-5-carboxylate <=> L-Proline. L-Proline + NAD+ <=> (S)-1-Pyrroline-5-carboxylate + NADH + H+ (R01248, EC 1.5.1.2). Catalysed by pyrroline-5-carboxylate reductase: LF65_05757.
Agmatine => N-Carbamoylputrescine. Agmatine + H2O <=> N-Carbamoylputrescine + Ammonia (R01416, EC 3.5.3.12). Catalysed by agmatine deiminase: LF65_02086.
N-Carbamoylputrescine => Putrescine. N-Carbamoylputrescine + H2O <=> Putrescine + CO2 + Ammonia (R01152, EC 3.5.1.53). Catalysed by N-carbamoylputrescine amidase: LF65_02085.
4-Aminobutyraldehyde => 4-Aminobutanoate. 4-Aminobutyraldehyde + NADP+ + H2O <=> 4-Aminobutanoate + NADPH + H+ (R01986, EC 1.2.1.3). Catalysed by aldehyde dehydrogenase (NAD+): LF65_00800, LF65_00802, LF65_06115.
4-Aminobutyraldehyde => 4-Aminobutanoate. 4-Aminobutyraldehyde + NAD+ + H2O <=> 4-Aminobutanoate + NADH + H+ (R02549, EC 1.2.1.3). Catalysed by aldehyde dehydrogenase (NAD+): LF65_00800, LF65_00802, LF65_06115.
Putrescine => N-Acetylputrescine. Acetyl-CoA + Putrescine <=> CoA + N-Acetylputrescine (R01154, EC 2.3.1.57). Catalysed by diamine N-acetyltransferase: LF65_00011.
Agmatine => N1-[(S)-3-amino-3-carboxypropyl]agmatine. N1-[(S)-3-amino-3-carboxypropyl]agmatine + NADP+ + H2O <=> Agmatine + L-Aspartate 4-semialdehyde + NADPH + H+ (R13291, EC 1.5.1.55). Catalysed by carboxyaminopropylagmatine dehydrogenase: LF65_04944.
N1-[(S)-3-amino-3-carboxypropyl]agmatine => N1-(3-Aminopropyl)agmatine. N1-[(S)-3-amino-3-carboxypropyl]agmatine <=> N1-(3-Aminopropyl)agmatine + CO2 (R13284, EC 4.1.1.127). Catalysed by carboxyaminopropylagmatine decarboxylase: LF65_04942.
L-1-Pyrroline-3-hydroxy-5-carboxylate => Hydroxyproline. Hydroxyproline + NAD+ <=> L-1-Pyrroline-3-hydroxy-5-carboxylate + NADH + H+ (R03291, EC 1.5.1.2). Catalysed by pyrroline-5-carboxylate reductase: LF65_05757.
L-1-Pyrroline-3-hydroxy-5-carboxylate => Hydroxyproline. Hydroxyproline + NADP+ <=> L-1-Pyrroline-3-hydroxy-5-carboxylate + NADPH + H+ (R03293, EC 1.5.1.2). Catalysed by pyrroline-5-carboxylate reductase: LF65_05757.
L-erythro-4-Hydroxyglutamate => (4R)-4-Hydroxy-2-oxoglutarate. L-erythro-4-Hydroxyglutamate + 2-Oxoglutarate <=> (4R)-4-Hydroxy-2-oxoglutarate + L-Glutamate (R05052, EC 2.6.1.1). Catalysed by aspartate aminotransferase: LF65_04839; aspartate aminotransferase: LF65_05343.
L-erythro-4-Hydroxyglutamate => (4R)-4-Hydroxy-2-oxoglutarate. D-Aspartate + (4R)-4-Hydroxy-2-oxoglutarate <=> Oxaloacetate + L-erythro-4-Hydroxyglutamate (R05053, EC 2.6.1.21). Catalysed by D-alanine transaminase: LF65_02713.

[Modules complete in this genome]
GABA biosynthesis, eukaryotes, putrescine => GABA (M00135)
Proline biosynthesis, glutamate => proline (M00015)
